A KEGG organism pathway
Organism: Rickettsia australis (Prokaryotes > Bacteria > Alphaproteobacteria > Rickettsia)
Genes are placed on KEGG's reference pathway by orthology. The organism may not use every step.

[Reactions]
- 3,4-Dihydroxybenzoate => 3-Carboxy-cis,cis-muconate. 3,4-Dihydroxybenzoate + Oxygen <=> 3-Carboxy-cis,cis-muconate (R01631, EC 1.13.11.3). Catalysed by protocatechuate 3,4-dioxygenase, beta subunit: MC5_05120.
- Phenol => 4-Hydroxybenzoate. 4-Hydroxybenzoate <=> Phenol + CO2 (R01238, EC 4.1.1.61). Catalysed by flavin prenyltransferase: MC5_03935.

Name of this pathway: Degradation of aromatic compounds - Rickettsia australis
KEGG pathway rau01220
Class: Pathway map
